Arginine and proline metabolism in Xylella fastidiosa (strain M12)
Subsystem of Path2Models BMID000000141229, a genome-scale metabolic model of Xylella fastidiosa (strain M12). It holds 34 reactions and 41 genes.
The model assigns no subsystems; reactions are grouped by the KEGG pathway of their KEGG reaction, so a group may be only a fragment of its pathway. Arrows are two-way because the pipeline did not curate directions.

- L-argininium(1+) + fumarate(2-) <-> (N(omega)-L-arginino)succinate(1-) in the intracellular. 2-(Nomega-L-arginino)succinate arginine-lyase (fumarate-forming) (EC 4.3.2.1), encoded by Xfasm12_0319 or MetaCyc_GH0D_336_MONOMER.
- H(+) + diphosphate(3-) + AMP + (N(omega)-L-arginino)succinate(1-) <-> L-citrulline zwitterion + ATP + L-aspartate(1-) in the intracellular. L-Citrulline:L-aspartate ligase (AMP-forming) (EC 6.3.4.5), encoded by Xfasm12_0315 or MetaCyc_GH0D_332_MONOMER.
- H2O + N-acetyl-L-citrullinate <-> L-citrulline zwitterion + acetate in the intracellular. N-acetyl-L-citrulline amidohydrolase (EC 3.5.1.16, 3.5.1.-), encoded by Xfasm12_0316 or MetaCyc_GH0D_333_MONOMER.
- H2O + N(2)-acetyl-L-ornithine zwitterion <-> L-ornithinium(1+) + acetate in the intracellular. N2-Acetyl-L-ornithine amidohydrolase (EC 3.5.1.14, 3.5.1.16), encoded by Xfasm12_0316 or MetaCyc_GH0D_333_MONOMER.
- H2O + L-argininium(1+) <-> L-ornithinium(1+) + urea in the intracellular. L-Arginine amidinohydrolase (EC 3.5.3.1), encoded by Xfasm12_0585.
- L-ornithinium(1+) + N-acetyl-L-glutamate(2-) <-> N(2)-acetyl-L-ornithine zwitterion + L-glutamate in the intracellular. N2-Acetyl-L-ornithine:L-glutamate N-acetyltransferase (EC 2.3.1.35), encoded by Xfasm12_0316.
- 2-oxoglutarate + N(2)-acetyl-L-ornithine zwitterion <-> 2-acetamido-5-oxopentanoate + L-glutamate in the intracellular. N2-Acetyl-L-ornithine:2-oxoglutarate aminotransferase (EC 2.6.1.11), encoded by Xfasm12_0774 or MetaCyc_GH0D_802_MONOMER.
- H(+) + N-acetyl-L-gamma-glutamyl phosphate(3-) + NADPH <-> 2-acetamido-5-oxopentanoate + NADP(+) + phosphate in the intracellular. N-acetyl-L-glutamate-5-semialdehyde:NADP+ 5-oxidoreductase (phosphrylating) (EC 1.2.1.38), encoded by Xfasm12_0318 or MetaCyc_GH0D_335_MONOMER.
- 2 H(+) + (S)-1-pyrroline-5-carboxylate + NADPH <-> L-proline + NADP(+) in the intracellular. L-Proline:NADP+ 5-oxidoreductase (EC 1.5.1.2), encoded by Xfasm12_2260 or MetaCyc_GH0D_2307_MONOMER.
- H(+) + H(+) + NADPH + 1-pyrroline-3-hydroxy-5-carboxylate <-> NADP(+) + trans-4-hydroxy-L-proline zwitterion in the intracellular. trans-4-Hydroxy-L-proline:NADP+ 5-oxidoreductase (EC 1.5.1.12, 1.5.1.2), encoded by Xfasm12_2260.
- H(+) + H(+) + NADH(2-) + 1-pyrroline-3-hydroxy-5-carboxylate <-> NAD(+) + trans-4-hydroxy-L-proline zwitterion in the intracellular. trans-4-Hydroxy-L-proline:NAD+ 5-oxidoreductase (EC 1.5.1.12, 1.5.1.2), encoded by Xfasm12_2260.
- H(+) + FADH2 + 1-pyrroline-3-hydroxy-5-carboxylate <-> trans-4-hydroxy-L-proline zwitterion + FAD in the intracellular. trans-4-Hydroxy-L-proline:(acceptor) oxidoreductase (EC 1.5.-.-, 1.5.1.12, 1.5.99.8), encoded by Xfasm12_2260.
- H2O + NAD(+) + L-glutamate <-> H(+) + NADH(2-) + NH4(+) + 2-oxoglutarate in the intracellular. L-glutamate:NAD+ oxidoreductase (deaminating) (EC 1.4.1.2, 1.4.1.3, 1.4.1.4), encoded by Xfasm12_0934 or Xfasm12_2257 or Xfasm12_2258 or MetaCyc_GH0D_962_MONOMER.
- H2O + NADP(+) + L-glutamate <-> H(+) + NH4(+) + 2-oxoglutarate + NADPH in the intracellular. L-Glutamate:NADP+ oxidoreductase (deaminating) (EC 1.4.1.13, 1.4.1.2, 1.4.1.3, 1.4.1.4), encoded by Xfasm12_0934 or Xfasm12_2257 or Xfasm12_2258 or MetaCyc_GH0D_2304_MONOMER.
- H(+) + L-glutamine zwitterion + ADP + phosphate <-> NH4(+) + ATP + L-glutamate in the intracellular. L-Glutamate:ammonia ligase (ADP-forming) (EC 6.3.1.2), encoded by Xfasm12_1124 or MetaCyc_GH0D_1154_MONOMER.
- ATP + L-glutamate <-> L-gamma-glutamyl phosphate(2-) + ADP in the intracellular. ATP:L-glutamate 5-phosphotransferase (EC 2.7.2.11), encoded by Xfasm12_0320 or MetaCyc_GH0D_337_MONOMER.
- H(+) + L-gamma-glutamyl phosphate(2-) + NADPH <-> L-glutamic 5-semialdehyde zwitterion + NADP(+) + phosphate in the intracellular. L-glutamate-5-semialdehyde:NADP+ 5-oxidoreductase (phosphorylating) (EC 1.2.1.41), encoded by Xfasm12_0321 or MetaCyc_GH0D_338_MONOMER.
- H(+) + H2O + (S)-1-pyrroline-5-carboxylate <-> L-glutamic 5-semialdehyde zwitterion in the intracellular. R03314, no gene assigned.
- H2O + L-glutamine zwitterion <-> NH4(+) + L-glutamate in the intracellular. L-Glutamine amidohydrolase (EC 1.4.1.13, 1.4.7.1, 3.5.1.2, 3.5.1.38, 4.3.3.6, 6.3.5.4, 6.3.5.5), encoded by Xfasm12_1124 or MetaCyc_GH0D_103_MONOMER or MetaCyc_GH0D_473_MONOMER or MetaCyc_GH0D_474_MONOMER or MetaCyc_GH0D_2304_MONOMER or MetaCyc_GH0D_2305_MONOMER.
- H(+) + CoA + N-acetyl-L-glutamate(2-) <-> acetyl-CoA(4-) + L-glutamate in the intracellular. acetyl-CoA:L-glutamate N-acetyltransferase (EC 2.1.4.1, 2.3.1.1), encoded by MetaCyc_GH0D_334_MONOMER.
- 2 H(+) + N-carbamoylputrescinium(1+) + H2O <-> putrescine + CO(2) + NH4(+) in the intracellular. N-Carbamoylputrescine amidohydrolase (EC 3.5.1.53), encoded by Xfasm12_1602.
- H(+) + S-adenosyl-L-methionine <-> CO(2) + S-adenosylmethioninaminium in the intracellular. S-adenosyl-L-methionine carboxy-lyase [(5-deoxy-5-adenosyl)(3-aminopropyl)methylsulfonium-forming] (EC 4.1.1.50), encoded by Xfasm12_0878 or MetaCyc_GH0D_906_MONOMER.
- H(+) + spermidine(3+) + 5'-S-methyl-5'-thioadenosine <-> putrescine + S-adenosylmethioninaminium in the intracellular. S-adenosylmethioninamine:putrescine 3-aminopropyltransferase (EC 2.5.1.16), encoded by Xfasm12_0120 or MetaCyc_GH0D_128_MONOMER.
- H(+) + 5'-S-methyl-5'-thioadenosine + spermine(4+) <-> spermidine(3+) + S-adenosylmethioninaminium in the intracellular. S-adenosylmethioninamine:spermidine 3-aminopropyltransferase (EC 2.5.1.16, 2.5.1.22), encoded by Xfasm12_0120.
- H(+) + L-argininium(1+) <-> CO(2) + agmatinium(2+) in the intracellular. L-arginine carboxy-lyase (agmatine-forming) (EC 4.1.1.19), encoded by Xfasm12_0121 or MetaCyc_GH0D_129_MONOMER.
- 3 H(+) + carbamoyl phosphate(2-) + 2 ADP + phosphate <-> CO(2) + NH4(+) + H2O + 2 ATP in the intracellular. Carbon-dioxide:ammonia ligase (ADP-forming,carbamate-phosphorylating) (EC 6.3.4.16), encoded by MetaCyc_GH0D_473_MONOMER or MetaCyc_GH0D_474_MONOMER.
- dioxygen + L-argininium(1+) <-> CO(2) + H2O + 4-guanidiniumylbutanamide(1+) in the intracellular. L-Arginine:oxygen 2-oxidoreductase (decarboxylating) (EC 1.13.12.1), encoded by MetaCyc_GH0D_129_MONOMER.
- H(+) + H(+) + NADH(2-) + (S)-1-pyrroline-5-carboxylate <-> L-proline + NAD(+) in the intracellular. L-Proline:NAD+ 5-oxidoreductase (EC 1.5.1.2, 1.5.99.8), encoded by Xfasm12_2260.
- H2O + a peptide <-> L-proline + a peptide in the intracellular. R00135 (EC 3.4.11.5), encoded by Xfasm12_0850.
- H(+) + AH2 + (S)-1-pyrroline-5-carboxylate <-> L-proline + an oxidized electron acceptor in the intracellular. L-proline:(acceptor) oxidoreductase (EC 1.5.99.8), encoded by Xfasm12_2260.
- H(+) + N-acetyl-L-citrullinate + phosphate <-> carbamoyl phosphate(2-) + N(2)-acetyl-L-ornithine zwitterion in the intracellular. carbamoyl-phosphate:N2-acetyl-L-ornithine carbamoyltransferase (EC 2.1.3.9), encoded by Xfasm12_0314 or MetaCyc_GH0D_331_MONOMER.
- H(+) + L-citrulline zwitterion + phosphate <-> L-ornithinium(1+) + carbamoyl phosphate(2-) in the intracellular. Carbamoyl-phosphate:L-ornithine carbamoyltransferase (EC 2.1.3.3), encoded by MetaCyc_GH0D_331_MONOMER.
- ATP + N-acetyl-L-glutamate(2-) <-> N-acetyl-L-gamma-glutamyl phosphate(3-) + ADP in the intracellular. ATP:N-acetyl-L-glutamate 5-phosphotransferase (EC 2.7.2.8), encoded by Xfasm12_0317 or MetaCyc_GH0D_334_MONOMER.
- pyruvate + glyoxylate <-> D-4-hydroxy-2-oxoglutarate in the intracellular. D-4-Hydroxy-2-oxoglutarate glyoxylate-lyase (EC 4.1.1.3, 4.1.2.14, 4.1.3.16), encoded by Xfasm12_0370.

Genes: Xfasm12_0315, MetaCyc_GH0D_332_MONOMER, Xfasm12_0319, MetaCyc_GH0D_336_MONOMER, Xfasm12_0934, Xfasm12_2257, Xfasm12_2258, MetaCyc_GH0D_962_MONOMER, Xfasm12_1124, MetaCyc_GH0D_1154_MONOMER, Xfasm12_0120, MetaCyc_GH0D_128_MONOMER, Xfasm12_0878, MetaCyc_GH0D_906_MONOMER, Xfasm12_0585, Xfasm12_0317, MetaCyc_GH0D_334_MONOMER, Xfasm12_0318, MetaCyc_GH0D_335_MONOMER, Xfasm12_0774, MetaCyc_GH0D_802_MONOMER, Xfasm12_0316, MetaCyc_GH0D_333_MONOMER, Xfasm12_2260, MetaCyc_GH0D_2307_MONOMER, Xfasm12_0850, Xfasm12_0370, Xfasm12_0121, MetaCyc_GH0D_129_MONOMER, Xfasm12_1602, Xfasm12_0320, MetaCyc_GH0D_337_MONOMER, Xfasm12_0321, MetaCyc_GH0D_338_MONOMER, Xfasm12_0314, MetaCyc_GH0D_331_MONOMER, MetaCyc_GH0D_103_MONOMER, MetaCyc_GH0D_473_MONOMER, MetaCyc_GH0D_474_MONOMER, MetaCyc_GH0D_2304_MONOMER, MetaCyc_GH0D_2305_MONOMER